One subsystem of L_lactis_3A (DriesClose/Validation-PaRMMoSaHN), a genome-scale metabolic model of an organism or community that the file does not name: 6 reactions and 2 genes.

1. S-Adenosyl-L-homocysteine homocysteinylribohydrolase, EC 3.2.2.9
   H2O + S-Adenosyl-homocysteine <-> Adenine + S-Ribosylhomocysteine  (cytosol)
   Genes: EABAIN_10520

2. Methylthioadenosine methylthioribohydrolase, EC 3.2.2.9, 3.2.2.16
   H2O + 5-Methylthioadenosine <-> Adenine + 5-Methylthio-D-ribose  (cytosol)
   Genes: EABAIN_10520

3. 5'-deoxyadenosine nuclosidase, EC 3.2.2.9
   H2O + 5'-Deoxyadenosine <-> Adenine + 5'-deoxyribose  (cytosol)
   Genes: EABAIN_10520

4. 5'-deoxyadenosine nuclosidase, EC 3.2.2.9
   H2O + 5'-Deoxyadenosine <-> Adenine + 5-Deoxy-D-ribose  (cytosol)
   Genes: EABAIN_10520

5. S-(5-deoxy-D-ribos-5-yl)-L-homocysteine homocysteine-lyase, EC 4.4.1.21, 3.13.1.2
   H2O + S-Ribosylhomocysteine <-> Homocysteine + D-Ribose  (cytosol)
   Genes: EABAIN_01530

6. S-ribosylhomocysteine lyase, EC 4.4.1.21, 3.13.1.2
   S-Ribosylhomocysteine <-> Homocysteine + 4-5-dihydroxy-2-3-pentanedione  (cytosol)
   Genes: EABAIN_01530

Genes: EABAIN_10520, EABAIN_01530

Subsystem: autoinducer AI-2 biosynthesis II (Vibrio)